One subsystem of EL (cumbof/muODE), a genome-scale metabolic model of an organism or community that the file does not name: 76 reactions and 10 genes.

1. Dodecanoyl-[acyl-carrier protein]:malonyl-CoA C-acyltransferase(decarboxylating, oxoacyl- and enoyl-reducing), EC 2.3.1.85, 2.3.1.86
   H+ + NADH + (2E)-Dodecenoyl-[acp] => NAD + Dodecanoyl-ACP  (cytosol)
   Genes: CP001726_1_1790 or CP001726_1_1815 or CP001726_1_1828 or CP001726_1_1850 or CP001726_1_1985 or CP001726_1_2874 or CP001726_1_3093
   KEGG R04724; MetaNetX MNXR109080

2. dodecanoyl-[acyl-carrier-protein]:malonyl-[acyl-carrier-protein] C-acyltransferase (decarboxylating), EC 2.3.1.85, 2.3.1.86
   H+ + Dodecanoyl-ACP + Malonyl-acyl-carrierprotein- => CO2 + 3-oxotetradecanoyl-acp + ACP  (cytosol)
   Genes: CP001726_1_1790 or CP001726_1_1815 or CP001726_1_1828 or CP001726_1_1850 or CP001726_1_1982 or CP001726_1_1983 or CP001726_1_2874 or CP001726_1_2883 or CP001726_1_3093
   KEGG R04726; MetaNetX MNXR109082

3. (3R)-3-Hydroxytetradecanoyl-[acyl-carrier-protein]:NADP+ oxidoreductase, EC 2.3.1.85, 2.3.1.86
   NADP + HMA <=> H+ + NADPH + 3-oxotetradecanoyl-acp  (cytosol)
   Genes: CP001726_1_1790 or CP001726_1_1815 or CP001726_1_1828 or CP001726_1_1850 or CP001726_1_1983 or CP001726_1_2874 or CP001726_1_3093
   KEGG R04566; MetaNetX MNXR94944

4. (3R)-3-Hydroxybutanoyl-[acyl-carrier-protein] hydro-lyase, EC 4.2.1.59
   (R)-3-Hydroxybutanoyl-[acyl-carrier protein] => H2O + But-2-enoyl-[acyl-carrier protein]  (cytosol)
   KEGG R04428; MetaNetX MNXR94886

5. Butyryl-[acyl-carrier protein]:malonyl-CoA C-acyltransferase(decarboxylating, oxoacyl- and enoyl-reducing), EC 2.3.1.85, 2.3.1.86
   H+ + NADH + But-2-enoyl-[acyl-carrier protein] => NAD + Butyryl-ACP  (cytosol)
   Genes: CP001726_1_1790 or CP001726_1_1815 or CP001726_1_1828 or CP001726_1_1850 or CP001726_1_1985 or CP001726_1_2874 or CP001726_1_3093
   KEGG R04429; MetaNetX MNXR108883

6. butyryl-[acyl-carrier protein]:malonyl-[acyl-carrier-protein] C-acyltransferase (decarboxylating), EC 2.3.1.85, 2.3.1.86
   H+ + Butyryl-ACP + Malonyl-acyl-carrierprotein- => CO2 + 3-Oxohexanoyl-[acp] + ACP  (cytosol)
   Genes: CP001726_1_1790 or CP001726_1_1815 or CP001726_1_1828 or CP001726_1_1850 or CP001726_1_1982 or CP001726_1_1983 or CP001726_1_2874 or CP001726_1_2883 or CP001726_1_3093
   KEGG R04952; MetaNetX MNXR109245

7. (3R)-3-Hydroxyhexanoyl-[acyl-carrier-protein]:NADP+ oxidoreductase, EC 2.3.1.85, 2.3.1.86
   NADP + D-3-Hydroxyhexanoyl-[acp] <=> H+ + NADPH + 3-Oxohexanoyl-[acp]  (cytosol)
   Genes: CP001726_1_1790 or CP001726_1_1815 or CP001726_1_1828 or CP001726_1_1850 or CP001726_1_1983 or CP001726_1_2874 or CP001726_1_3093
   KEGG R04953; MetaNetX MNXR94952

8. 3-hydroxyacyl-[acyl-carrier-protein] dehydratase (n-C4:0), EC 4.2.1.59
   (R)-3-Hydroxyacyl-[acyl-carrier protein] <=> H2O + But-2-enoyl-[acyl-carrier protein]  (cytosol)

9. (3R)-3-Hydroxybutanoyl-[acyl-carrier-protein] hydro-lyase, EC 2.3.1.85, 2.3.1.86
   D-3-Hydroxyhexanoyl-[acp] <=> H2O + (2E)-Hexenoyl-[acp]  (cytosol)
   Genes: CP001726_1_1790 or CP001726_1_1815 or CP001726_1_1828 or CP001726_1_1850 or CP001726_1_1983 or CP001726_1_2874 or CP001726_1_3093
   KEGG R04954; MetaNetX MNXR94887

10. Hexanoyl-[acyl-carrier protein]:malonyl-CoA C-acyltransferase(decarboxylating, oxoacyl- and enoyl-reducing), EC 2.3.1.85, 2.3.1.86
   H+ + NADH + (2E)-Hexenoyl-[acp] => NAD + Hexanoyl-ACP  (cytosol)
   Genes: CP001726_1_1790 or CP001726_1_1815 or CP001726_1_1828 or CP001726_1_1850 or CP001726_1_1985 or CP001726_1_2874 or CP001726_1_3093
   KEGG R04955; MetaNetX MNXR109246

11. hexanoyl-[acyl-carrier protein]:malonyl-[acyl-carrier-protein] C-acyltransferase (decarboxylating), EC 2.3.1.85, 2.3.1.86
   H+ + Hexanoyl-ACP + Malonyl-acyl-carrierprotein- => CO2 + 3-oxooctanoyl-acp + ACP  (cytosol)
   Genes: CP001726_1_1790 or CP001726_1_1815 or CP001726_1_1828 or CP001726_1_1850 or CP001726_1_1982 or CP001726_1_1983 or CP001726_1_2874 or CP001726_1_2883 or CP001726_1_3093
   KEGG R04957; MetaNetX MNXR109248

12. (3R)-3-Hydroxyoctanoyl-[acyl-carrier-protein]:NADP+ oxidoreductase, EC 2.3.1.85, 2.3.1.86
   NADP + (R)-3-Hydroxyoctanoyl-[acyl-carrier protein] <=> H+ + NADPH + 3-oxooctanoyl-acp  (cytosol)
   Genes: CP001726_1_1790 or CP001726_1_1815 or CP001726_1_1828 or CP001726_1_1850 or CP001726_1_1983 or CP001726_1_2874 or CP001726_1_3093
   KEGG R04536; MetaNetX MNXR94953

13. (3R)-3-Hydroxypalmitoyl-[acyl-carrier-protein] hydro-lyase, EC 2.3.1.85, 2.3.1.86
   R-3-hydroxypalmitoyl-acyl-carrierprotein- <=> H2O + (2E)-Hexadecenoyl-[acp]  (cytosol)
   Genes: CP001726_1_1790 or CP001726_1_1815 or CP001726_1_1828 or CP001726_1_1850 or CP001726_1_1983 or CP001726_1_2874 or CP001726_1_3093
   KEGG R04544; MetaNetX MNXR94881

14. Hexadecanoyl-[acyl-carrier protein]:malonyl-CoA C-acyltransferase(decarboxylating, oxoacyl- and enoyl-reducing), EC 2.3.1.85, 2.3.1.86
   H+ + NADH + (2E)-Hexadecenoyl-[acp] => NAD + hexadecanoyl-acp  (cytosol)
   Genes: CP001726_1_1790 or CP001726_1_1815 or CP001726_1_1828 or CP001726_1_1850 or CP001726_1_1985 or CP001726_1_2874 or CP001726_1_3093
   KEGG R04969; MetaNetX MNXR109258

15. trans hexadecenoyl-[acp] reductase, EC 1.3.1.9
   H+ + NADH + (2E)-Hexadecenoyl-[acp] => NAD + Palmitoyl-ACP  (cytosol)
   Genes: CP001726_1_1985

16. 3-oxoacyl-[acyl-carrier-protein] synthase (n-C18:0), EC 2.3.1.179, 2.3.1.41
   H+ + Malonyl-acyl-carrierprotein- + Palmitoyl-ACP => CO2 + ACP + 3-Oxooctadecanoyl-[acyl-carrier protein]  (cytosol)
   Genes: CP001726_1_1982

17. 3-oxoacyl-[acyl-carrier-protein] reductase (n-C18:0), EC 1.1.1.100
   H+ + NADPH + 3-Oxooctadecanoyl-[acyl-carrier protein] <=> NADP + R-3-Hydroxyoctadecanoyl-acyl-carrierprotein-  (cytosol)
   Genes: CP001726_1_1983

18. 3-hydroxyacyl-[acyl-carrier-protein] dehydratase (n-C18:0), EC 4.2.1.59
   R-3-Hydroxyoctadecanoyl-acyl-carrierprotein- => H2O + trans-octadec-2-enoyl-[acyl-carrier protein]  (cytosol)
   KEGG R07764; MetaNetX MNXR94883

19. (3R)-3-Hydroxybutanoyl-[acyl-carrier-protein] hydro-lyase, EC 2.3.1.85, 2.3.1.86
   (R)-3-Hydroxyoctanoyl-[acyl-carrier protein] => H2O + (2E)-Octenoyl-[acp]  (cytosol)
   Genes: CP001726_1_1790 or CP001726_1_1815 or CP001726_1_1828 or CP001726_1_1850 or CP001726_1_1983 or CP001726_1_2874 or CP001726_1_3093
   KEGG R04537; MetaNetX MNXR94888

20. Octanoyl-[acyl-carrier protein]:malonyl-CoA C-acyltransferase(decarboxylating, oxoacyl- and enoyl-reducing), EC 2.3.1.85, 2.3.1.86
   H+ + NADH + (2E)-Octenoyl-[acp] => NAD + Octanoyl-ACP  (cytosol)
   Genes: CP001726_1_1790 or CP001726_1_1815 or CP001726_1_1828 or CP001726_1_1850 or CP001726_1_1985 or CP001726_1_2874 or CP001726_1_3093
   KEGG R04958; MetaNetX MNXR109249

21. Octanoyl-[acyl-carrier protein]:malonyl-[acyl-carrier-protein] C-acyltransferase (decarboxylating), EC 2.3.1.85, 2.3.1.86
   H+ + Octanoyl-ACP + Malonyl-acyl-carrierprotein- => CO2 + 3-oxodecanoyl-acp + ACP  (cytosol)
   Genes: CP001726_1_1790 or CP001726_1_1815 or CP001726_1_1828 or CP001726_1_1850 or CP001726_1_1982 or CP001726_1_1983 or CP001726_1_2874 or CP001726_1_2883 or CP001726_1_3093
   KEGG R04960; MetaNetX MNXR109251

22. (3R)-3-Hydroxydecanoyl-[acyl-carrier-protein]:NADP+ oxidoreductase, EC 2.3.1.85, 2.3.1.86
   H+ + NADPH + 3-oxodecanoyl-acp => NADP + (R)-3-Hydroxydecanoyl-[acyl-carrier protein]  (cytosol)
   Genes: CP001726_1_1790 or CP001726_1_1815 or CP001726_1_1828 or CP001726_1_1850 or CP001726_1_1983 or CP001726_1_2874 or CP001726_1_3093
   KEGG R04534; MetaNetX MNXR94941

23. (3R)-3-Hydroxybutanoyl-[acyl-carrier-protein] hydro-lyase, EC 2.3.1.85, 2.3.1.86
   (R)-3-Hydroxydecanoyl-[acyl-carrier protein] <=> H2O + (2E)-Decenoyl-[acp]  (cytosol)
   Genes: CP001726_1_1790 or CP001726_1_1815 or CP001726_1_1828 or CP001726_1_1850 or CP001726_1_1983 or CP001726_1_2874 or CP001726_1_3093
   KEGG R04535; MetaNetX MNXR94876

24. Decanoyl-[acyl-carrier protein]:malonyl-CoA C-acyltransferase(decarboxylating, oxoacyl- and enoyl-reducing), EC 2.3.1.85, 2.3.1.86
   H+ + NADH + (2E)-Decenoyl-[acp] => NAD + Decanoyl-ACP  (cytosol)
   Genes: CP001726_1_1790 or CP001726_1_1815 or CP001726_1_1828 or CP001726_1_1850 or CP001726_1_1985 or CP001726_1_2874 or CP001726_1_3093
   KEGG R04961; MetaNetX MNXR109252

25. Decanoyl-[acyl-carrier protein]:malonyl-[acyl-carrier-protein] C-acyltransferase (decarboxylating), EC 2.3.1.85, 2.3.1.86
   H+ + Decanoyl-ACP + Malonyl-acyl-carrierprotein- => CO2 + 3-oxododecanoyl-acp + ACP  (cytosol)
   Genes: CP001726_1_1790 or CP001726_1_1815 or CP001726_1_1828 or CP001726_1_1850 or CP001726_1_1982 or CP001726_1_1983 or CP001726_1_2874 or CP001726_1_2883 or CP001726_1_3093
   KEGG R04963; MetaNetX MNXR109254

26. (3R)-3-Hydroxydodecanoyl-[acyl-carrier-protein]:NADP+ oxidoreductase, EC 2.3.1.85, 2.3.1.86
   NADP + D-3-Hydroxydodecanoyl-[acp] <=> H+ + NADPH + 3-oxododecanoyl-acp  (cytosol)
   Genes: CP001726_1_1790 or CP001726_1_1815 or CP001726_1_1828 or CP001726_1_1850 or CP001726_1_1983 or CP001726_1_2874 or CP001726_1_3093
   KEGG R04964; MetaNetX MNXR94942

27. (3R)-3-Hydroxypalmitoyl-[acyl-carrier-protein] hydro-lyase, EC 2.3.1.85, 2.3.1.86
   HMA <=> H2O + (2E)-Tetradecenoyl-[acp]  (cytosol)
   Genes: CP001726_1_1790 or CP001726_1_1815 or CP001726_1_1828 or CP001726_1_1850 or CP001726_1_1983 or CP001726_1_2874 or CP001726_1_3093
   KEGG R04568; MetaNetX MNXR94879

28. Tetradecanoyl-[acyl-carrier protein]:malonyl-CoA C-acyltransferase(decarboxylating, oxoacyl- and enoyl-reducing), EC 2.3.1.85, 2.3.1.86
   H+ + NADH + (2E)-Tetradecenoyl-[acp] => NAD + Myristoyl-ACP  (cytosol)
   Genes: CP001726_1_1790 or CP001726_1_1815 or CP001726_1_1828 or CP001726_1_1850 or CP001726_1_1985 or CP001726_1_2874 or CP001726_1_3093
   KEGG R04966; MetaNetX MNXR109255

29. Tetradecanoyl-[acyl-carrier protein]:malonyl-[acyl-carrier-protein] C-acyltransferase (decarboxylating), EC 2.3.1.85, 2.3.1.86
   H+ + Myristoyl-ACP + Malonyl-acyl-carrierprotein- => CO2 + 3-oxohexadecanoyl-acp + ACP  (cytosol)
   Genes: CP001726_1_1790 or CP001726_1_1815 or CP001726_1_1828 or CP001726_1_1850 or CP001726_1_1982 or CP001726_1_1983 or CP001726_1_2874 or CP001726_1_2883 or CP001726_1_3093
   KEGG R04968; MetaNetX MNXR109257

30. (3R)-3-Hydroxypalmitoyl-[acyl-carrier-protein]:NADP+ oxidoreductase, EC 2.3.1.85, 2.3.1.86
   NADP + R-3-hydroxypalmitoyl-acyl-carrierprotein- <=> H+ + NADPH + 3-oxohexadecanoyl-acp  (cytosol)
   Genes: CP001726_1_1790 or CP001726_1_1815 or CP001726_1_1828 or CP001726_1_1850 or CP001726_1_1983 or CP001726_1_2874 or CP001726_1_3093
   KEGG R04543; MetaNetX MNXR94946

31. (3R)-3-Hydroxybutanoyl-[acyl-carrier protein]:NADP+ oxidoreductase, EC 2.3.1.85, 2.3.1.86
   NADP + (R)-3-Hydroxybutanoyl-[acyl-carrier protein] <=> H+ + NADPH + Acetoacetyl-ACP  (cytosol)
   Genes: CP001726_1_1790 or CP001726_1_1815 or CP001726_1_1828 or CP001726_1_1850 or CP001726_1_1983 or CP001726_1_2874 or CP001726_1_3093
   KEGG R04533; MetaNetX MNXR94951

32. 4-methyl-3-oxo-hexanoyl-ACP:NADP+ oxidoreductase, EC 1.1.1.100
   H+ + NADPH + 4-methyl-3-oxo-hexanoyl-ACP <=> NADP + 4-methyl-3-hydroxy-hexanoyl-ACP  (cytosol)
   Genes: CP001726_1_1983

33. 6-methyl-3-oxo-octanoyl-ACP:NADP+ oxidoreductase, EC 1.1.1.100
   H+ + NADPH + 6-methyl-3-oxo-octanoyl-ACP <=> NADP + 6-methyl-3-hydroxy-octanoyl-ACP  (cytosol)
   Genes: CP001726_1_1983

34. 8-methyl-3-oxo-decanoyl-ACP:NADP+ oxidoreductase, EC 1.1.1.100
   H+ + NADPH + 8-methyl-3-oxo-decanoyl-ACP <=> NADP + 8-methyl-3-hydroxy-decanoyl-ACP  (cytosol)
   Genes: CP001726_1_1983

35. 10-methyl-3-oxo-dodecanoyl-ACP:NADP+ oxidoreductase, EC 1.1.1.100
   H+ + NADPH + 10-methyl-3-oxo-dodecanoyl-ACP <=> NADP + 10-methyl-3-hydroxy-dodecanoyl-ACP  (cytosol)
   Genes: CP001726_1_1983

36. 12-methyl-3-oxo-tetra-decanoyl-ACP:NADP+ oxidoreductase, EC 1.1.1.100
   H+ + NADPH + 12-methyl-3-oxo-tetra-decanoyl-ACP <=> NADP + 12-methyl-3-hydroxy-tetra-decanoyl-ACP  (cytosol)
   Genes: CP001726_1_1983

37. 14-methyl-3-oxo-hexa-decanoyl-ACP:NADP+ oxidoreductase, EC 1.1.1.100
   H+ + NADPH + 14-methyl-3-oxo-hexa-decanoyl-ACP <=> NADP + 14-methyl-3-hydroxy-hexa-decanoyl-ACP  (cytosol)
   Genes: CP001726_1_1983

38. 5-methyl-3-oxo-hexanoyl-ACP:NADP+ oxidoreductase, EC 1.1.1.100
   H+ + NADPH + 5-methyl-3-oxo-hexanoyl-ACP <=> NADP + 5-methyl-3-hydroxy-hexanoyl-ACP  (cytosol)
   Genes: CP001726_1_1983

39. 7-methyl-3-oxo-octanoyl-ACP:NADP+ oxidoreductase, EC 1.1.1.100
   H+ + NADPH + 7-methyl-3-oxo-octanoyl-ACP <=> NADP + 7-methyl-3-hydroxy-octanoyl-ACP  (cytosol)
   Genes: CP001726_1_1983

40. 9-methyl-3-oxo-decanoyl-ACP:NADP+ oxidoreductase, EC 1.1.1.100
   H+ + NADPH + 9-methyl-3-oxo-decanoyl-ACP <=> NADP + 9-methyl-3-hydroxy-decanoyl-ACP  (cytosol)
   Genes: CP001726_1_1983

41. 11-methyl-3-oxo-dodecanoyl-ACP:NADP+ oxidoreductase, EC 1.1.1.100
   H+ + NADPH + 11-methyl-3-oxo-dodecanoyl-ACP <=> NADP + 11-methyl-3-hydroxy-dodecanoyl-ACP  (cytosol)
   Genes: CP001726_1_1983

42. 13-methyl-3-oxo-tetra-decanoyl-ACP:NADP+ oxidoreductase, EC 1.1.1.100
   H+ + NADPH + 13-methyl-3-oxo-tetra-decanoyl-ACP <=> NADP + 13-methyl-3-hydroxy-tetra-decanoyl-ACP  (cytosol)
   Genes: CP001726_1_1983

43. 15-methyl-3-oxo-hexa-decanoyl-ACP:NADP+ oxidoreductase, EC 1.1.1.100
   H+ + NADPH + 15-methyl-3-oxo-hexa-decanoyl-ACP <=> NADP + 15-methyl-3-hydroxy-hexa-decanoyl-ACP  (cytosol)
   Genes: CP001726_1_1983

44. 4-methyl-3-oxo-pentanoyl-ACP:NADP+ oxidoreductase, EC 1.1.1.100
   H+ + NADPH + 4-methyl-3-oxo-pentanoyl-ACP <=> NADP + 4-methyl-3-hydroxy-pentanoyl-ACP  (cytosol)
   Genes: CP001726_1_1983

45. 6-methyl-3-oxo-heptanoyl-ACP:NADP+ oxidoreductase, EC 1.1.1.100
   H+ + NADPH + 6-methyl-3-oxo-heptanoyl-ACP <=> NADP + 6-methyl-3-hydroxy-heptanoyl-ACP  (cytosol)
   Genes: CP001726_1_1983

46. 8-methyl-3-oxo-nonanoyl-ACP:NADP+ oxidoreductase, EC 1.1.1.100
   H+ + NADPH + 8-methyl-3-oxo-nonanoyl-ACP <=> NADP + 8-methyl-3-hydroxy-nonanoyl-ACP  (cytosol)
   Genes: CP001726_1_1983

47. 10-methyl-3-oxo-undecanoyl-ACP:NADP+ oxidoreductase, EC 1.1.1.100
   H+ + NADPH + 10-methyl-3-oxo-undecanoyl-ACP <=> NADP + 10-methyl-3-hydroxy-undecanoyl-ACP  (cytosol)
   Genes: CP001726_1_1983

48. 12-methyl-3-oxo-tridecanoyl-ACP:NADP+ oxidoreductase, EC 1.1.1.100
   H+ + NADPH + 12-methyl-3-oxo-tridecanoyl-ACP <=> NADP + 12-methyl-3-hydroxy-tridecanoyl-ACP  (cytosol)
   Genes: CP001726_1_1983

49. 14-methyl-3-oxo-pentadecanoyl-ACP:NADP+ oxidoreductase, EC 1.1.1.100
   H+ + NADPH + 14-methyl-3-oxo-pentadecanoyl-ACP <=> NADP + 14-methyl-3-hydroxy-pentadecanoyl-ACP  (cytosol)
   Genes: CP001726_1_1983

50. 3-Hydroxyoctodecanoyl-ACP:NADP+ oxidoreductase, EC 1.1.1.100
   H+ + NADPH + 3-Oxooctodecanoyl-ACP <=> NADP + 3-Hydroxyoctodecanoyl-ACP  (cytosol)
   Genes: CP001726_1_1983

51. acyl-[acyl-carrier-protein]:NAD+ oxidoreductase, EC 1.3.1.9
   H+ + NADH + trans-2,3-Dehydroacyl-[acyl-carrier protein] => NAD + Acyl-[acyl-carrier protein]  (cytosol)
   Genes: CP001726_1_1985
   KEGG R01403; MetaNetX MNXR106970

52. (3R)-3-Hydroxypalmitoyl-[acyl-carrier protein] hydro-lyase, EC 4.2.1.59
   R-3-hydroxypalmitoyl-acyl-carrierprotein- <=> H2O + 2-Hexadecenoyl-[acyl-carrier protein]  (cytosol)

53. rxn07579, EC 1.3.1.9
   H+ + NADH + (2E)-Octadecenoyl-[acp] => NAD + Stearoyl-[acyl-carrier protein]  (cytosol)
   Genes: CP001726_1_1985
   KEGG R07765; MetaNetX MNXR111353

54. 3-oxoacyl-[acyl-carrier-protein] synthase (n-C12:1), EC 2.3.1.179, 2.3.1.41
   H+ + Malonyl-acyl-carrierprotein- + cis-dec-3-enoyl-[acyl-carrier protein] => CO2 + ACP + 3-oxo-cis-dodec-5-enoyl-[acyl-carrier protein]  (cytosol)
   Genes: CP001726_1_1982

55. 3-oxoacyl-[acyl-carrier-protein] reductase (n-C12:1), EC 1.1.1.100
   H+ + NADPH + 3-oxo-cis-dodec-5-enoyl-[acyl-carrier protein] <=> NADP + (R)-3-hydroxy-cis-dodec-5-enoyl-[acyl-carrier protein]  (cytosol)
   Genes: CP001726_1_1983

56. 3-hydroxyacyl-[acyl-carrier-protein] dehydratase (n-C12:1), EC 4.2.1.59
   (R)-3-hydroxy-cis-dodec-5-enoyl-[acyl-carrier protein] => H2O + trans-3-cis-5-dodecenoyl-[acyl-carrier protein]  (cytosol)

57. enoyl-[acyl-carrier-protein] reductase (NADH) (n-C12:1), EC 1.3.1.9
   H+ + NADH + trans-3-cis-5-dodecenoyl-[acyl-carrier protein] <=> NAD + cis-dodec-5-enoyl-[acyl-carrier protein]  (cytosol)
   Genes: CP001726_1_1985

58. 3-oxoacyl-[acyl-carrier-protein] synthase (n-C14:1), EC 2.3.1.179, 2.3.1.41
   H+ + Malonyl-acyl-carrierprotein- + cis-dodec-5-enoyl-[acyl-carrier protein] => CO2 + ACP + 3-oxo-cis-myristol-7-eoyl-[acyl-carrier protein]  (cytosol)
   Genes: CP001726_1_1982

59. 3-oxoacyl-[acyl-carrier-protein] reductase (n-C14:1), EC 1.1.1.100
   H+ + NADPH + 3-oxo-cis-myristol-7-eoyl-[acyl-carrier protein] <=> NADP + (R)-3-hydroxy-cis-myristol-7-eoyl-[acyl-carrier protein]  (cytosol)
   Genes: CP001726_1_1983

60. 3-hydroxyacyl-[acyl-carrier-protein] dehydratase (n-C14:1), EC 4.2.1.59
   (R)-3-hydroxy-cis-myristol-7-eoyl-[acyl-carrier protein] => H2O + trans-3-cis-7-myristoleoyl-[acyl-carrier protein]  (cytosol)

61. enoyl-[acyl-carrier-protein] reductase (NADH) (n-C14:1), EC 1.3.1.9
   H+ + NADH + trans-3-cis-7-myristoleoyl-[acyl-carrier protein] <=> NAD + Tetradecenoyl-ACP  (cytosol)
   Genes: CP001726_1_1985

62. 3-oxoacyl-[acyl-carrier-protein] synthase (n-C16:1), EC 2.3.1.179, 2.3.1.41
   H+ + Malonyl-acyl-carrierprotein- + Tetradecenoyl-ACP => CO2 + ACP + 3-oxo-cis-palm-9-eoyl-[acyl-carrier protein]  (cytosol)
   Genes: CP001726_1_1982

63. 3-oxoacyl-[acyl-carrier-protein] reductase (n-C16:1), EC 1.1.1.100
   H+ + NADPH + 3-oxo-cis-palm-9-eoyl-[acyl-carrier protein] <=> NADP + (R)-3-hydroxy-cis-palm-9-eoyl-[acyl-carrier protein]  (cytosol)
   Genes: CP001726_1_1983

64. 3-hydroxyacyl-[acyl-carrier-protein] dehydratase (n-C16:1), EC 4.2.1.59
   (R)-3-hydroxy-cis-palm-9-eoyl-[acyl-carrier protein] => H2O + trans-3-cis-9-palmitoleoyl-[acyl-carrier protein]  (cytosol)

65. enoyl-[acyl-carrier-protein] reductase (NADH) (n-C16:1), EC 1.3.1.9
   H+ + NADH + trans-3-cis-9-palmitoleoyl-[acyl-carrier protein] <=> NAD + Hexadecenoyl-ACP  (cytosol)
   Genes: CP001726_1_1985

66. 3-oxoacyl-[acyl-carrier-protein] synthase (n-C18:1), EC 2.3.1.179, 2.3.1.41
   H+ + Malonyl-acyl-carrierprotein- + Hexadecenoyl-ACP => CO2 + ACP + 3-oxo-cis-vacc-11-enoyl-[acyl-carrier protein]  (cytosol)
   Genes: CP001726_1_1982

67. 3-oxoacyl-[acyl-carrier-protein] reductase (n-C18:1), EC 1.1.1.100
   H+ + NADPH + 3-oxo-cis-vacc-11-enoyl-[acyl-carrier protein] <=> NADP + (R)-3-hydroxy-cis-vacc-11-enoyl-[acyl-carrier protein]  (cytosol)
   Genes: CP001726_1_1983

68. 3-hydroxyacyl-[acyl-carrier-protein] dehydratase (n-C18:1), EC 4.2.1.59
   (R)-3-hydroxy-cis-vacc-11-enoyl-[acyl-carrier protein] => H2O + trans-3-cis-11-vacceoyl-[acyl-carrier protein]  (cytosol)

69. enoyl-[acyl-carrier-protein] reductase (NADH) (n-C18:1), EC 1.3.1.9
   H+ + NADH + trans-3-cis-11-vacceoyl-[acyl-carrier protein] <=> NAD + Octadecenoyl-ACP  (cytosol)
   Genes: CP001726_1_1985

70. b-ketoacyl synthetase (Iso-C14:0), EC 2.3.1.179, 2.3.1.41
   12 H+ + 8 NADPH + 4 Malonyl-acyl-carrierprotein- + Iso-C6:0 ACP => 4 CO2 + 4 H2O + 8 NADP + 4 ACP + Iso-C14:0 ACP  (cytosol)
   Genes: CP001726_1_1982

71. b-ketoacyl synthetase (Iso-C15:0), EC 2.3.1.179, 2.3.1.41
   12 H+ + 8 NADPH + 4 Malonyl-acyl-carrierprotein- + Iso-C7:0 ACP => 4 CO2 + 4 H2O + 8 NADP + 4 ACP + iso-C15:0 ACP  (cytosol)
   Genes: CP001726_1_1982

72. b-ketoacyl synthetase (C15:0), EC 2.3.1.179, 2.3.1.41
   15 H+ + 10 NADPH + 5 Malonyl-acyl-carrierprotein- + Fatty Acid (n-C5:0 ACP) => 5 CO2 + 5 H2O + 10 NADP + 5 ACP + pentadecanoyl-ACP (n-C15:0ACP)  (cytosol)
   Genes: CP001726_1_1982

73. b-ketoacyl synthetase (Iso-C16:0), EC 2.3.1.179, 2.3.1.41
   15 H+ + 10 NADPH + 5 Malonyl-acyl-carrierprotein- + Iso-C6:0 ACP => 5 CO2 + 5 H2O + 10 NADP + 5 ACP + Iso-C16:0 ACP  (cytosol)
   Genes: CP001726_1_1982

74. b-ketoacyl synthetase (C17:0), EC 2.3.1.179, 2.3.1.41
   18 H+ + 12 NADPH + 6 Malonyl-acyl-carrierprotein- + Fatty Acid (n-C5:0 ACP) => 6 CO2 + 6 H2O + 12 NADP + 6 ACP + heptadecanoyl-ACP (n-C17:0ACP)  (cytosol)
   Genes: CP001726_1_1982

75. MALONYL-ACPDECARBOX-RXN, EC 2.3.1.179, 2.3.1.41
   H+ + Malonyl-acyl-carrierprotein- => CO2 + Acetyl-ACP  (cytosol)
   Genes: CP001726_1_1982

76. Acyl-[acyl-carrier-protein]:malonyl-[acyl-carrier-protein] C-acyltransferase (decarboxylating), EC 2.3.1.85, 2.3.1.86
   H+ + Malonyl-acyl-carrierprotein- + Acetyl-ACP => CO2 + Acetoacetyl-ACP + ACP  (cytosol)
   Genes: CP001726_1_1790 or CP001726_1_1815 or CP001726_1_1828 or CP001726_1_1850 or CP001726_1_1982 or CP001726_1_1983 or CP001726_1_2874 or CP001726_1_2883 or CP001726_1_3093
   KEGG R04355; MetaNetX MNXR100912

Subsystem: oleate biosynthesis IV (anaerobic)